Roseibacterium-elongatum (paromita98/RECONSTRUCTION-OF-GENOME-SCALE-METABOLIC-MODEL): seleno-amino acid biosynthesis (plants)
Organism: Roseicyclus elongatus
15 reactions and 5 genes.

reaction | equation | compartment | EC | gene rule | PMID
rxn00423_c0: acetyl-CoA:L-serine O-acetyltransferase | Acetyl-CoA + L-Serine → CoA + O-Acetyl-L-serine | cytosol | 2.3.1.30 | NZ_CP004372_1_2333059_2333832 | -
rxn00649_c0: O3-acetyl-L-serine:hydrogen-sulfide 2-amino-2-carboxyethyltransferase | O-Acetyl-L-serine + H2S → Acetate + L-Cysteine | cytosol | 2.5.1.47 | - | -
rxn02246_c0: O3-Acetyl-L-serine acetate-lyase (adding hydrogen sulfide) | O-Acetyl-L-serine + H2S2O3 ⇌ H+ + Acetate + S-sulfocysteine | cytosol | 2.5.1.47 | - | -
rxn09886_c0: cysteine synthase (Selenide) | O-Acetyl-L-serine + Selenide ⇌ H+ + Acetate + L-Selenocysteine | cytosol | 2.5.1.47 | - | -
rxn00566_c0: L-Cysteine hydrogen-sulfide-lyase (deaminating; pyruvate-forming) | H2O + L-Cysteine → H+ + Pyruvate + NH3 + H2S | cytosol | 4.4.1.1, 4.2.1.15 | NZ_CP004372_1_2791937_2793049 or NZ_CP004372_1_3194951_3193794 | -
rxn01735_c0: L-Cystine L-Cysteine-lyase (deaminating) | H2O + L-Cystine ⇌ Pyruvate + NH3 + Thiocysteine | cytosol | 4.4.1.1, 4.2.1.15 | NZ_CP004372_1_2791937_2793049 or NZ_CP004372_1_3194951_3193794 | -
rxn02571_c0: O3-Acetyl-L-serine acetate-lyase (adding hydrogen sulfide) | O-Acetyl-L-serine + Selenide → H+ + Acetate + Selenocysteine | cytosol | 2.5.1.47 | - | -
rxn05733_c0: O3-acetyl-L-serine:thiosulfate 2-amino-2-carboxyethyltransferase (reducing, L-cysteine-forming) | O-Acetyl-L-serine + H2S2O3 + trdrd → H+ + Acetate + Sulfite + L-Cysteine + trdox | cytosol | 2.5.1.49 | NZ_CP004372_1_3194942_3193788 or NZ_CP004372_1_3250863_3252125 | -
rxn00950_c0: Cystathionine L-homocysteine-lyase (deaminating) | H2O + Cystathionine → Pyruvate + NH3 + Homocysteine | cytosol | 4.4.1.13, 4.4.1.6, 4.4.1.8 | - | -
rxn03052_c0: 5-Methyltetrahydropteroyltri-L-glutamate:L-homocysteine S-methyltransferase | Homocysteine + 5-Methyltetrahydropteroyltri-L-glutamate → L-Methionine + Tetrahydropteroyltri-L-glutamate | cytosol | 2.1.1.14 | - | -
rxn16206_c0: 5-methyltetrahydropteroyltri-L-glutamate:L-selenohomocysteine Se-methyltransferase | 5-Methyltetrahydropteroyltri-L-glutamate + Selenohomocysteine ⇌ Tetrahydropteroyltri-L-glutamate + Selenomethionine | cytosol | 2.1.1.14 | - | -
rxn03379_c0: Selenocystathionine L-homocysteine-lyase (deaminating) | H2O + Selenocystathionine → Pyruvate + NH3 + Selenohomocysteine | cytosol | 4.4.1.13, 4.4.1.6, 4.4.1.8 | - | -
rxn06282_c0: S-Alkyl-L-cysteine alkylthiol-lyase (deaminating) | H2O + H+ + S-Alkyl-L-cysteine → Pyruvate + NH3 + Alkyl thiol | cytosol | 4.4.1.13, 4.4.1.6, 4.4.1.8 | - | -
rxn06404_c0: RS-CH2-CH(NH3+)COO- thiol-lyase (deaminating) | H2O + H+ + S-Aryl-L-cysteine → Pyruvate + NH3 + RSH | cytosol | 4.4.1.13, 4.4.1.6, 4.4.1.8 | - | -
rxn15166_c0: L-cystathionine L-homocysteine-lyase (deaminating; pyruvate-forming) | H2O + (2R)-2-azaniumyl-4-{[(2R)-2-azaniumyl-2-carboxylatoethyl]sulfanyl}butanoate → Pyruvate + NH3 + Homocysteine | cytosol | 4.4.1.13, 4.4.1.6, 4.4.1.8 | - | -

Genes: NZ_CP004372_1_2333059_2333832, NZ_CP004372_1_2791937_2793049, NZ_CP004372_1_3194951_3193794, NZ_CP004372_1_3194942_3193788, NZ_CP004372_1_3250863_3252125